One subsystem of SRR9219933.asm1 (Gibbons-Lab/2021_microbiome_course_data), a genome-scale metabolic model of an organism or community that the file does not name: 14 reactions and 13 genes.
The model file names no subsystems; reactions are grouped by the subsystem or pathway that their identifiers have in BiGG, VMH, KEGG or MetaCyc, so a group may be only a fragment of its pathway.

1. Sedoheptulose 1,7-bisphosphate D-glyceraldehyde-3-phosphate-lyase, EC 4.1.2.13
   Sedoheptulose 1,7-bisphosphate <-> Dihydroxyacetone phosphate + D-Erythrose 4-phosphate  (cytosol)
   Genes: k141_27_59

2. Transaldolase, EC 2.2.1.2
   Glyceraldehyde 3-phosphate + Sedoheptulose 7-phosphate <-> D-Erythrose 4-phosphate + D-Fructose 6-phosphate  (cytosol)
   Genes: k141_46_898

3. Transketolase, EC 2.2.1.1
   D-Erythrose 4-phosphate + D-Xylulose 5-phosphate <-> D-Fructose 6-phosphate + Glyceraldehyde 3-phosphate  (cytosol)
   Genes: k141_46_899

4. Transketolase, EC 2.2.1.1
   Alpha-D-Ribose 5-phosphate + D-Xylulose 5-phosphate <-> Glyceraldehyde 3-phosphate + Sedoheptulose 7-phosphate  (cytosol)
   Genes: k141_46_899

5. Glucose 6-phosphate dehydrogenase, EC 1.1.1.363, 1.1.1.49
   D-Glucose 6-phosphate + NADP+ <-> 6-phospho-D-glucono-1,5-lactone + H+ + NADPH  (cytosol)
   Genes: k141_46_616

6. 6-phosphogluconolactonase, EC 3.1.1.31
   6-phospho-D-glucono-1,5-lactone + H2O -> 6-Phospho-D-gluconate + H+  (cytosol)
   Genes: k141_45_9 or k141_46_618

7. 6-phosphogluconate dehydratase, EC 4.2.1.12
   6-Phospho-D-gluconate -> 2-Dehydro-3-deoxy-D-gluconate 6-phosphate + H2O  (cytosol)
   Genes: k141_45_224 or k141_46_502

8. 2-dehydro-3-deoxy-phosphogluconate aldolase, EC 4.1.2.14, 4.1.2.55
   2-Dehydro-3-deoxy-D-gluconate 6-phosphate -> Glyceraldehyde 3-phosphate + Pyruvate  (cytosol)

9. Phosphogluconate dehydrogenase, EC 1.1.1.351, 1.1.1.44
   6-Phospho-D-gluconate + NADP+ -> CO2 + NADPH + D-Ribulose 5-phosphate  (cytosol)
   Genes: k141_46_613

10. Ribulose 5-phosphate 3-epimerase, EC 5.1.3.1
   D-Ribulose 5-phosphate <-> D-Xylulose 5-phosphate  (cytosol)
   Genes: k141_46_939

11. Phosphoketolase (xylulose-5-phosphate utilizing)
   Phosphate + D-Xylulose 5-phosphate -> Acetyl phosphate + Glyceraldehyde 3-phosphate + H2O  (cytosol)
   Genes: k141_46_682

12. Ribose-5-phosphate isomerase, EC 5.3.1.6
   Alpha-D-Ribose 5-phosphate <-> D-Ribulose 5-phosphate  (cytosol)
   Genes: k141_46_299

13. Glucose 6 phosphate isomerase, EC 5.1.3.15, 5.3.1.9
   D-Glucose 6-phosphate <-> Beta D glucose 6 phosphate  (cytosol)
   Genes: k141_46_166

14. Beta-D-Glucose-6-phosphate NADP+ 1-oxoreductase, EC 1.1.1.363, 1.1.1.49
   Beta D glucose 6 phosphate + NADP+ -> 6-phospho-D-glucono-1,5-lactone + H+ + NADPH  (cytosol)
   Genes: k141_46_616

Subsystem: Pentose phosphate pathway